KBase model GCF_001484935.1: Benzoate degradation
Organism: Acinetobacter johnsonii XBB1
8 reactions and 12 genes.
The model file names no subsystems; reactions are grouped by the subsystem or pathway that their identifiers have in BiGG, VMH, KEGG or MetaCyc, so a group may be only a fragment of its pathway.

1. benzoate 1,2-dioxygenase, EC 1.14.12.10
   NADH + O2 + H+ + Benzoate -> NAD + cis-1,2-dihydroxybenzoate  (cytosol)
   Genes: RZ95_RS08870 or RZ95_RS08865

2. (1R,6S)-1,6-dihydroxycyclohexa-2,4-diene-1-carboxylate:NAD+ oxidoreductase (decarboxylating), EC 1.3.1.25
   NAD + cis-1,2-dihydroxybenzoate -> NADH + CO2 + Catechol  (cytosol)
   Genes: RZ95_RS08880

3. Catechol:oxygen 1,2-oxidoreductase(decyclizing), EC 1.13.11.1
   O2 + Catechol -> 2 H+ + cis,cis-Muconate  (cytosol)
   Genes: RZ95_RS08860 and RZ95_RS18790

4. Protocatechuate:oxygen 3,4-oxidoreductase (decyclizing), EC 1.13.11.3
   O2 + Protocatechuate -> 2 H+ + 3-Carboxy-cis,cis-muconate  (cytosol)
   Genes: RZ95_RS12705 or RZ95_RS12710

5. 2-Carboxy-2,5-dihydro-5-oxofuran-2-acetate lyase (decyclizing), EC 5.5.1.2
   4-Carboxymuconolactone <-> H+ + 3-Carboxy-cis,cis-muconate  (cytosol)
   Genes: RZ95_RS12730

6. 4-Carboxymuconolactone carboxy-lyase, EC 4.1.1.44
   H+ + 4-Carboxymuconolactone -> CO2 + 3-oxoadipate-enol-lactone  (cytosol)
   Genes: RZ95_RS12715 and RZ95_RS12675

7. 4-Carboxymethylbut-3-en-4-olide enol-lactonohydrolase, EC 3.1.1.24
   H2O + 3-oxoadipate-enol-lactone -> H+ + 3-Oxoadipate  (cytosol)
   Genes: RZ95_RS08905 and RZ95_RS12725

8. rxn03898, EC 1.14.12.10
   NADPH + O2 + H+ + Benzoate -> NADP + cis-1,2-dihydroxybenzoate  (cytosol)
   Genes: RZ95_RS08870 or RZ95_RS08865